Purine catabolism in Methanomassiliicoccus luminyensis B10
Subsystem of AGORA 1.03 Methanomassiliicoccus luminyensis B10, a genome-scale metabolic model of Methanomassiliicoccus luminyensis B10. It holds 5 reactions and 4 genes.

1. 5aizc decarboxylase
   5-amino-1-(5-phospho-D-ribosyl)imidazole-4-carboxylate + H+ => 5-amino-1-(5-phospho-D-ribosyl)imidazole + CO2  (cytosol)
   Genes: (unknown gene and g.223963.CDS.2215) or g.223963.CDS.2215

2. adenosine hydrolase, EC 3.2.2.1, 3.2.2.7, 3.2.2.8
   Adenosine + H2O => Adenine + D-ribose  (cytosol)
   Genes: g.223963.CDS.2104

3. 5-Nucleotidase (IMP), EC 3.1.3.5, 3.1.3.99
   H2O + IMP => Inosine + phosphate  (cytosol)

4. Ureidoglycine aminohydrolase
   H2O + Ureidoglycine <=> Ammonium + (-)-Ureidoglycolate  (cytosol)
   Genes: g.223963.CDS.1800

5. xanthine phosphoribosyltransferase, EC 2.4.2.22, 2.4.2.8
   5-Phospho-alpha-D-ribose 1-diphosphate + Xanthine => Diphosphate + Xanthosine 5-phosphate  (cytosol)
   Genes: g.223963.CDS.1720